Benzoate degradation in Nitratidesulfovibrio vulgaris DP4
Subsystem of Desulfovibrio_1 (cgj-tang/MAMBO_MCMC_run), a genome-scale metabolic model of Nitratidesulfovibrio vulgaris DP4. It holds 3 reactions and 2 genes.
The model file names no subsystems; reactions are grouped by the subsystem or pathway that their identifiers have in BiGG, VMH, KEGG or MetaCyc, so a group may be only a fragment of its pathway.

1. rxn11610 (rxn11610_c0), EC 3.7.1.-
   H2O + 4-Carboxy-2-hydroxymuconate semialdehyde <=> Formate + H+ + 4-Methylene-2-oxoglutarate  (cytosol_0)
   Genes: fig|391774.8.peg.374

2. rxn03873 (rxn03873_c0), EC 3.7.1.-, 3.7.1.21
   2 H2O + 6-Ketoxycyclohex-1-ene-1-carboxyl-CoA <=> H+ + 3-Hydroxypimelyl-CoA  (cytosol_0)
   Genes: fig|391774.8.peg.374

3. 4-oxalocrotonate tautomerase (rxn02788_c0), EC 5.3.2.-, 5.3.2.6
   2-Hydroxymuconate => 4-Oxalocrotonate  (cytosol_0)
   Genes: fig|391774.8.peg.1002